One subsystem of AGORA 1.03 Pseudoramibacter alactolyticus ATCC 23263, a genome-scale metabolic model of Pseudoramibacter alactolyticus ATCC 23263: 12 reactions and 12 genes.

1. ATP phosphoribosyltransferase, EC 2.4.2.17
   ATP + 5-Phospho-alpha-D-ribose 1-diphosphate → Diphosphate + 1-(5-Phosphoribosyl)-ATP  (cytosol)
   Genes: 887929.3.peg.596 or 887929.3.peg.597 or 887929.3.peg.602

2. phosphoribosyl-ATP pyrophosphatase, EC 3.6.1.31
   Water + 1-(5-Phosphoribosyl)-ATP → proton + Diphosphate + 1-(5-Phosphoribosyl)-AMP  (cytosol)
   Genes: g.3589.peg.2466 and g.3589.peg.2466

3. phosphoribosyl-AMP cyclohydrolase, EC 3.5.4.19
   Water + 1-(5-Phosphoribosyl)-AMP → 1-(5-Phosphoribosyl)-5-[(5-phosphoribosylamino)methylideneamino]imidazole-4-carboxamide  (cytosol)
   Genes: g.3589.peg.2466 and g.3589.peg.2466

4. 1-(5-phosphoribosyl)-5-[(5-phosphoribosylamino)methylideneamino)imidazole-4-carboxamide isomerase, EC 5.3.1.16
   1-(5-Phosphoribosyl)-5-[(5-phosphoribosylamino)methylideneamino]imidazole-4-carboxamide ⇌ 5-[(5-phospho-1-deoxyribulos-1-ylamino)methylideneamino]-1-(5-phosphoribosyl)imidazole-4-carboxamide  (cytosol)
   Genes: g.3589.peg.2440

5. Imidazole-glycerol-3-phosphate synthase, EC 2.4.2.-, 4.1.3.-, 4.3.2.
   L-glutamine + 5-[(5-phospho-1-deoxyribulos-1-ylamino)methylideneamino]-1-(5-phosphoribosyl)imidazole-4-carboxamide → 5-Amino-1-(5-Phospho-D-ribosyl)imidazole-4-carboxamide + D-erythro-1-(Imidazol-4-yl)glycerol 3-phosphate + L-glutamate(1-) + proton  (cytosol)
   Genes: 887929.3.peg.601

6. imidazoleglycerol-phosphate dehydratase, EC 4.2.1.19
   D-erythro-1-(Imidazol-4-yl)glycerol 3-phosphate → Water + 3-(Imidazol-4-yl)-2-oxopropyl phosphate  (cytosol)
   Genes: 887929.3.peg.600

7. Histidinol-phosphate aminotransferase (EC 2.6.1.9)
   2-Oxoglutarate + L-Histidinol phosphate ⇌ L-glutamate(1-) + 3-(Imidazol-4-yl)-2-oxopropyl phosphate  (cytosol)
   Genes: 887929.3.peg.599

8. formimidoylglutamase, EC 3.5.3.8
   N-Formimidoyl-L-glutamate + Water + proton → Formamide + L-glutamate(1-)  (cytosol)
   Genes: g.3589.peg.1834

9. histidinol-phosphatase, EC 3.1.3.15
   Water + L-Histidinol phosphate → L-Histidinol + hydrogenphosphate  (cytosol)

10. histidinol dehydrogenase, EC 1.1.1.23
   Water + L-Histidinol + 2 Nicotinamide adenine dinucleotide → 3 proton + L-histidine + 2 Nicotinamide adenine dinucleotide - reduced  (cytosol)
   Genes: 887929.3.peg.598 or 887929.3.peg.604

11. L-histidinol:NAD+ oxidoreductase
   L-Histidinol + Nicotinamide adenine dinucleotide ⇌ proton + L-Histidinal + Nicotinamide adenine dinucleotide - reduced  (cytosol)
   Genes: g.3589.peg.2198 or g.3589.peg.2198

12. L-histidinal:NAD+ oxidoreductase
   Water + L-Histidinal + Nicotinamide adenine dinucleotide → 2 proton + L-histidine + Nicotinamide adenine dinucleotide - reduced  (cytosol)
   Genes: g.3589.peg.2198 or g.3589.peg.2198

Genes: 887929.3.peg.596, 887929.3.peg.597, 887929.3.peg.602, g.3589.peg.1834, 887929.3.peg.598, 887929.3.peg.604, g.3589.peg.2198, 887929.3.peg.599, 887929.3.peg.601, 887929.3.peg.600, g.3589.peg.2466, g.3589.peg.2440

Subsystem: Histidine metabolism